428 (emmaatlls/git_repository_emma): Carbohydrates and related molecules
Organism: an organism or community that the file does not name
11 reactions and 6 genes.
The model file names no subsystems; reactions are grouped by the subsystem or pathway that their identifiers have in BiGG, VMH, KEGG or MetaCyc, so a group may be only a fragment of its pathway.

1. Aldehyde dehydrogenase  propanal  NAD (ALDD3)
   H2O + NAD+ + Propanal → 2 H+ + NADH + Propionate (n-C3:0)  (cytosol)
   Genes: IHNGAE_03563

2. Aldehyde dehydrogenase  aminoacetaldehyde  NAD (ALDD31_1)
   Aminoacetaldehyde C2H5NO + H2O + NAD+ → Glycine + 2 H+ + NADH  (cytosol)
   Genes: IHNGAE_03563

3. Aldehyde dehydrogenase  methylmalonate semialdehyde  NAD (ALDD4x)
   H2O + S Methylmalonate semialdehyde + NAD+ → 2 H+ + Methylmalonate + NADH  (cytosol)
   Genes: IHNGAE_03563

4. Aldehyde dehydrogenase  pentanal  NAD (ALDD5), EC 1.2.1.19, 1.2.1.24, 1.2.1.3
   H2O + NAD+ + Pentanal → 2 H+ + NADH + Pentanoate  (cytosol)
   Genes: IHNGAE_03563

5. Aldehyde dehydrogenase  hexanal  NAD (ALDD6), EC 1.2.1.3, 1.2.1.36, 1.2.1.48, 1.2.1.5
   H2O + Hexanal + NAD+ → 2 H+ + Hexanoate (n-C6:0) + NADH  (cytosol)
   Genes: IHNGAE_03563

6. Arabinose reductase (ARABRr), EC 1.1.1.2, 1.1.1.21
   L-Arabinose + H+ + NADPH ⇌ L Arabinitol + NADP+  (cytosol)
   Genes: IHNGAE_04071

7. FORAMD, EC 3.5.1.49
   Formamide + H2O → Formate + Ammonium  (cytosol)
   Genes: IHNGAE_00627 or IHNGAE_03645

8. Galactarate dehydratase (GALCTD_1), EC 4.2.1.42
   D Galactarate → 5 Dehydro 4 deoxy D glucarate + H2O  (cytosol)
   Genes: IHNGAE_04446

9. 5 dehydro 4 deoxyglucarate dehydratase (D4DGCD)
   5 Dehydro 4 deoxy D glucarate + H+ → 2 5 Dioxopentanoate + CO2 + H2O  (cytosol)

10. D sorbitol dehydrogenase (SORD_D), EC 1.1.99.21
   FAD + D-Sorbitol + 2 H+ ⇌ FADH2 + L Sorbose C6H12O6  (cytosol)

11. Tartrate decarboxylase (TARTDC), EC 4.1.1.73
   H+ + L-tartrate → CO2 + (R)-Glycerate  (cytosol)
   Genes: IHNGAE_03383

Genes: IHNGAE_03563, IHNGAE_04071, IHNGAE_00627, IHNGAE_03645, IHNGAE_04446, IHNGAE_03383